Path2Models BMID000000142711: Glucosinolate biosynthesis
Organism: Lactococcus lactis subsp. cremoris A76
3 reactions and 2 genes.
The model assigns no subsystems; reactions are grouped by the KEGG pathway of their KEGG reaction, so a group may be only a fragment of its pathway. Arrows are two-way because the pipeline did not curate directions.

- 3-methyl-2-oxobutanoate + L-glutamate <=> L-valine zwitterion + 2-oxoglutarate in the intracellular. L-Valine:2-oxoglutarate aminotransferase (EC 2.6.1.42, 2.6.1.6), encoded by llh_7130 or llh_1025.
- 2-oxoglutarate + L-isoleucine zwitterion <=> (S)-3-methyl-2-oxovalerate + L-glutamate in the intracellular. L-Isoleucine:2-oxoglutarate aminotransferase (EC 2.6.1.42, 2.6.1.67), encoded by llh_7130.
- 4-methyl-2-oxopentanoate + L-glutamate <=> L-leucine zwitterion + 2-oxoglutarate in the intracellular. L-Leucine:2-oxoglutarate aminotransferase (EC 2.6.1.42, 2.6.1.6, 2.6.1.67), encoded by llh_7130.